JX_bin_33_pep (JianfengLiu1/Biohydrogen_GEMs_iMeta): Citric Acid Cycle
Organism: an organism or community that the file does not name
7 reactions and 8 genes.
The model file names no subsystems; reactions are grouped by the subsystem or pathway that their identifiers have in BiGG, VMH, KEGG or MetaCyc, so a group may be only a fragment of its pathway.

1. ATP-Citrate lyase (ACITL), EC 2.3.3.8, 4.1.3.6
   ATP + Citrate + Coenzyme A -> Acetyl-CoA + ADP + Oxaloacetate + Phosphate  (cytosol)

2. Malate dehydrogenase (MDH), EC 1.1.1.299, 1.1.1.37
   L-Malate + Nicotinamide adenine dinucleotide <-> H+ + Nicotinamide adenine dinucleotide - reduced + Oxaloacetate  (cytosol)
   Genes: JX_bin_33_GM000769 or JX_bin_33_GM000790 or JX_bin_33_GM001175

3. Fumarate reductase (FRD2)
   Fumarate + Menaquinol 8 -> Menaquinone 8 + Succinate  (cytosol)
   Genes: JX_bin_33_GM001150

4. Succinyl-CoA synthetase (ADP-forming) (SUCOAS), EC 6.2.1.5
   ATP + Coenzyme A + Succinate <-> ADP + Phosphate + Succinyl-CoA  (cytosol)
   Genes: JX_bin_33_GM000856 or JX_bin_33_GM000857 or (JX_bin_33_GM000856 and JX_bin_33_GM000857)

5. Fumarate reductase (FRD3), EC 1.3.99.1
   2-Demethylmenaquinol 8 + Fumarate -> 2-Demethylmenaquinone 8 + Succinate  (cytosol)
   Genes: JX_bin_33_GM001150

6. Fumarase (FUM), EC 4.2.1.2
   Fumarate + H2O <-> L-Malate  (cytosol)
   Genes: JX_bin_33_GM000079 and JX_bin_33_GM000080

7. Succinate dehydrogenase (SUCD1), EC 1.3.5.1
   Flavin adenine dinucleotide reduced + Fumarate -> Flavin adenine dinucleotide oxidized + Succinate  (cytosol)
   Genes: JX_bin_33_GM001150